THZPSN3 (BioSystemsUM/BioISO): genome-scale metabolic model of Escherichia coli str. K-12 substr. MG1655
File THZPSN3.xml in the GitHub repository BioSystemsUM/BioISO.

The model has 2582 reactions, 1805 metabolites and 1362 genes. Metabolites by compartment: cytoplasm 1039, periplasm 442, extracellular 324.

Subsystems (reactions, genes):
- Transport, Inner Membrane: 332, 248
- Exchange and demand reactions: 330, 0
- Transport, Outer Membrane Porin: 270, 7
- Glycerophospholipid Metabolism: 246, 24
- Cofactor and Prosthetic Group Biosynthesis: 218, 175
- Alternate Carbon Metabolism: 195, 178
- Nucleotide Salvage Pathway: 140, 78
- Cell Envelope Biosynthesis: 134, 53
- Inorganic Ion Transport and Metabolism: 112, 82
- Lipopolysaccharide Biosynthesis / Recycling: 71, 56
- Oxidative Phosphorylation: 52, 99
- Transport, Outer Membrane: 46, 24
- Membrane Lipid Metabolism: 41, 15
- Arginine and Proline Metabolism: 40, 41
- Murein Recycling: 38, 29
- Unassigned: 27, 34
- Purine and Pyrimidine Biosynthesis: 25, 22
- Tyrosine, Tryptophan, and Phenylalanine Metabolism: 23, 24
- tRNA Charging: 22, 24
- Glycolysis/Gluconeogenesis: 22, 33
- Threonine and Lysine Metabolism: 19, 20
- Valine, Leucine, and Isoleucine Metabolism: 16, 15
- Methionine Metabolism: 15, 15
- Murein Biosynthesis: 15, 10
- Citric Acid Cycle: 14, 22
- Glycine and Serine Metabolism: 14, 15
- Nitrogen Metabolism: 13, 16
- Cysteine Metabolism: 13, 25
- Pentose Phosphate Pathway: 12, 15
- Pyruvate Metabolism: 10, 39
- Histidine Metabolism: 10, 9
- Methylglyoxal Metabolism: 9, 8
- Alanine and Aspartate Metabolism: 9, 12
- Folate Metabolism: 9, 10
- Anaplerotic Reactions: 8, 10
- Glutamate Metabolism: 6, 11
- Glyoxylate Metabolism: 4, 4
- Reactions with no subsystem: 2, 0

Biomass reaction E. coli biomass objective function (iJO1366) - WT - with 53.95 GAM estimate: 0.000223 10-Formyltetrahydrofolate [cytoplasm] + 0.000223 2-Demethylmenaquinol 8 [cytoplasm] + 2.5e-05 [2Fe-2S] iron-sulfur cluster [cytoplasm] + 0.000248 [4Fe-4S] iron-sulfur cluster [cytoplasm] + 0.000223 5-Methyltetrahydrofolate [cytoplasm] + 0.000279 Acetyl-CoA [cytoplasm] + 0.000223 Adenosylcobalamin [cytoplasm] + 0.499149 L-Alanine [cytoplasm] + 0.000223 S-Adenosyl-L-methionine [cytoplasm] + 0.28742 L-Arginine [cytoplasm] + 0.234232 L-Asparagine [cytoplasm] + 0.234232 L-Aspartate [cytoplasm] + 54.12 ATP [cytoplasm] + 0.000116 bis-molybdopterin guanine dinucleotide [cytoplasm] + 2e-06 Biotin [cytoplasm] + 0.004952 Calcium [cytoplasm] + 0.000223 chorismate [cytoplasm] + 0.004952 Chloride [cytoplasm] + 0.000168 Coenzyme A [cytoplasm] + 2.4e-05 Co2+ [cytoplasm] + 0.129799 CTP [cytoplasm] + 0.000674 Cu2+ [cytoplasm] + 0.088988 L-Cysteine [cytoplasm] + 0.024805 dATP [cytoplasm] + 0.025612 dCTP [cytoplasm] + 0.025612 dGTP [cytoplasm] + 0.024805 dTTP [cytoplasm] + 0.000223 Enterochelin [cytoplasm] + 0.000223 Flavin adenine dinucleotide oxidized [cytoplasm] + 0.006388 Fe2+ [cytoplasm] + 0.007428 Fe3+ [cytoplasm] + 0.255712 L-Glutamine [cytoplasm] + 0.255712 L-Glutamate [cytoplasm] + 0.595297 Glycine [cytoplasm] + 0.154187 Glycogen [cytoplasm] + 0.000223 Reduced glutathione [cytoplasm] + 0.209121 GTP [cytoplasm] + 48.7529 H2O [cytoplasm] + 0.000223 Heme O [cytoplasm] + 0.092056 L-Histidine [cytoplasm] + 0.282306 L-Isoleucine [cytoplasm] + 0.18569 potassium [cytoplasm] + 0.437778 L-Leucine [cytoplasm] + 3e-06 lipoate (protein bound) [cytoplasm] + 0.333448 L-Lysine [cytoplasm] + 3.1e-05 Malonyl-CoA [cytoplasm] + 0.149336 L-Methionine [cytoplasm] + 0.008253 magnesium [cytoplasm] + 0.000223 5,10-Methylenetetrahydrofolate [cytoplasm] + 0.000658 Mn2+ [cytoplasm] + 7e-06 Molybdate [cytoplasm] + 7e-06 molybdopterin cytosine dinucleotide [cytoplasm] + 7e-06 molybdopterin guanine dinucleotide [cytoplasm] + 0.000223 Menaquinol 8 [cytoplasm] + 0.001787 Nicotinamide adenine dinucleotide [cytoplasm] + 4.5e-05 Nicotinamide adenine dinucleotide - reduced [cytoplasm] + 0.000112 Nicotinamide adenine dinucleotide phosphate [cytoplasm] + 0.000335 Nicotinamide adenine dinucleotide phosphate - reduced [cytoplasm] + 0.012379 Ammonium [cytoplasm] + 0.000307 nickel [cytoplasm] + 0.012366 phosphatidylethanolamine (dihexadecanoyl, n-C16:0) [cytoplasm] + 0.009618 phosphatidylethanolamine (dihexadec-9enoyl, n-C16:1) [cytoplasm] + 0.004957 phosphatidylethanolamine (dioctadec-11-enoyl, n-C18:1) [cytoplasm] + 0.005707 Phosphatidylglycerol (dihexadecanoyl, n-C16:0) [cytoplasm] + 0.004439 Phosphatidylglycerol (dihexadec-9-enoyl, n-C16:1) [cytoplasm] + 0.002288 Phosphatidylglycerol (dioctadec-11-enoyl, n-C18:1) [cytoplasm] + 0.180021 L-Phenylalanine [cytoplasm] + 0.000223 Protoheme [cytoplasm] + 0.214798 L-Proline [cytoplasm] + 0.03327 Putrescine [cytoplasm] + 0.000223 Pyridoxal 5'-phosphate [cytoplasm] + 0.000223 Ubiquinol-8 [cytoplasm] + 0.000223 Riboflavin [cytoplasm] + 0.209684 L-Serine [cytoplasm] + 0.000223 Siroheme [cytoplasm] + 0.004126 Sulfate [cytoplasm] + 0.006744 Spermidine [cytoplasm] + 9.8e-05 Succinyl-CoA [cytoplasm] + 0.000223 5,6,7,8-Tetrahydrofolate [cytoplasm] + 0.000223 Thiamine diphosphate [cytoplasm] + 0.246506 L-Threonine [cytoplasm] + 0.055234 L-Tryptophan [cytoplasm] + 0.133993 L-Tyrosine [cytoplasm] + 5.5e-05 Undecaprenyl diphosphate [cytoplasm] + 0.140101 UTP [cytoplasm] + 0.411184 L-Valine [cytoplasm] + 0.000324 Zinc [cytoplasm] + 0.008151 core oligosaccharide lipid A [extracellular] + 0.002944 cardiolipin (tetrahexadecanoyl, n-C16:0) [periplasm] + 0.00229 cardiolipin (tetrahexadec-9-enoyl, n-C16:1) [periplasm] + 0.00118 cardiolipin (tetraoctadec-11-enoyl, n-C18:1) [periplasm] + 0.001345 two linked disacharide tripeptide murein units (uncrosslinked, middle of chain) [periplasm] + 0.000605 two disacharide linked murein units, tripeptide crosslinked tetrapeptide (A2pm->D-ala) (middle of chain) [periplasm] + 0.005381 two linked disacharide tetrapeptide murein units (uncrosslinked, middle of chain) [periplasm] + 0.005448 two disacharide linked murein units, tetrapeptide corsslinked tetrapeptide (A2pm->D-ala) (middle of chain) [periplasm] + 0.000673 three disacharide linked murein units (tetrapeptide crosslinked tetrapeptide (A2pm->D-ala) & tetrapeptide corsslinked tetrapeptide (A2pm->D-ala)) (middle of chain) [periplasm] + 0.031798 phosphatidylethanolamine (dihexadecanoyl, n-C16:0) [periplasm] + 0.024732 phosphatidylethanolamine (dihexadec-9enoyl, n-C16:1) [periplasm] + 0.012747 phosphatidylethanolamine (dioctadec-11-enoyl, n-C18:1) [periplasm] + 0.004892 Phosphatidylglycerol (dihexadecanoyl, n-C16:0) [periplasm] + 0.003805 Phosphatidylglycerol (dihexadec-9-enoyl, n-C16:1) [periplasm] + 0.001961 Phosphatidylglycerol (dioctadec-11-enoyl, n-C18:1) [periplasm] => 53.95 ADP [cytoplasm] + 53.95 H+ [cytoplasm] + 53.9459 Phosphate [cytoplasm] + 0.749831 Diphosphate [cytoplasm]

Biomass reaction E. coli biomass objective function (iJO1366) - core - with 53.95 GAM estimate: 0.000223 10-Formyltetrahydrofolate [cytoplasm] + 2.6e-05 [2Fe-2S] iron-sulfur cluster [cytoplasm] + 0.000223 2-Octaprenyl-6-hydroxyphenol [cytoplasm] + 0.00026 [4Fe-4S] iron-sulfur cluster [cytoplasm] + 0.513689 L-Alanine [cytoplasm] + 0.000223 S-Adenosyl-L-methionine [cytoplasm] + 0.295792 L-Arginine [cytoplasm] + 0.241055 L-Asparagine [cytoplasm] + 0.241055 L-Aspartate [cytoplasm] + 54.1248 ATP [cytoplasm] + 0.000122 bis-molybdopterin guanine dinucleotide [cytoplasm] + 2e-06 Biotin [cytoplasm] + 0.005205 Calcium [cytoplasm] + 0.005205 Chloride [cytoplasm] + 0.000576 Coenzyme A [cytoplasm] + 2.5e-05 Co2+ [cytoplasm] + 0.133508 CTP [cytoplasm] + 0.000709 Cu2+ [cytoplasm] + 0.09158 L-Cysteine [cytoplasm] + 0.026166 dATP [cytoplasm] + 0.027017 dCTP [cytoplasm] + 0.027017 dGTP [cytoplasm] + 0.026166 dTTP [cytoplasm] + 0.000223 Flavin adenine dinucleotide oxidized [cytoplasm] + 0.006715 Fe2+ [cytoplasm] + 0.007808 Fe3+ [cytoplasm] + 0.26316 L-Glutamine [cytoplasm] + 0.26316 L-Glutamate [cytoplasm] + 0.612638 Glycine [cytoplasm] + 0.215096 GTP [cytoplasm] + 48.6015 H2O [cytoplasm] + 0.094738 L-Histidine [cytoplasm] + 0.290529 L-Isoleucine [cytoplasm] + 0.195193 potassium [cytoplasm] + 0.450531 L-Leucine [cytoplasm] + 0.343161 L-Lysine [cytoplasm] + 0.153686 L-Methionine [cytoplasm] + 0.008675 magnesium [cytoplasm] + 0.000223 5,10-Methylenetetrahydrofolate [cytoplasm] + 0.000691 Mn2+ [cytoplasm] + 7e-06 Molybdate [cytoplasm] + 0.001831 Nicotinamide adenine dinucleotide [cytoplasm] + 0.000447 Nicotinamide adenine dinucleotide phosphate [cytoplasm] + 0.013013 Ammonium [cytoplasm] + 0.000323 nickel [cytoplasm] + 0.017868 phosphatidylethanolamine (dihexadecanoyl, n-C16:0) [cytoplasm] + 0.054154 phosphatidylethanolamine (dihexadec-9enoyl, n-C16:1) [cytoplasm] + 0.185265 L-Phenylalanine [cytoplasm] + 0.000223 Protoheme [cytoplasm] + 0.221055 L-Proline [cytoplasm] + 0.000223 Pyridoxal 5'-phosphate [cytoplasm] + 0.000223 Riboflavin [cytoplasm] + 0.215792 L-Serine [cytoplasm] + 0.000223 Siroheme [cytoplasm] + 0.004338 Sulfate [cytoplasm] + 0.000223 5,6,7,8-Tetrahydrofolate [cytoplasm] + 0.000223 Thiamine diphosphate [cytoplasm] + 0.253687 L-Threonine [cytoplasm] + 0.056843 L-Tryptophan [cytoplasm] + 0.137896 L-Tyrosine [cytoplasm] + 5.5e-05 Undecaprenyl diphosphate [cytoplasm] + 0.144104 UTP [cytoplasm] + 0.423162 L-Valine [cytoplasm] + 0.000341 Zinc [cytoplasm] + 0.019456 KDO(2)-lipid IV(A) [extracellular] + 0.013894 two disacharide linked murein units, pentapeptide crosslinked tetrapeptide (A2pm->D-ala) (middle of chain) [periplasm] + 0.045946 phosphatidylethanolamine (dihexadecanoyl, n-C16:0) [periplasm] + 0.02106 phosphatidylethanolamine (dihexadec-9enoyl, n-C16:1) [periplasm] => 53.95 ADP [cytoplasm] + 53.95 H+ [cytoplasm] + 53.9457 Phosphate [cytoplasm] + 0.773903 Diphosphate [cytoplasm]